Cofactor and Prosthetic Group Biosynthesis in Endomicrobium proavitum
Subsystem of KBase model GCF_001027545.1, a genome-scale metabolic model of Endomicrobium proavitum. It holds 6 reactions and 4 genes.
The model file names no subsystems; reactions are grouped by the subsystem or pathway that their identifiers have in BiGG, VMH, KEGG or MetaCyc, so a group may be only a fragment of its pathway.

1. Biotin synthase, EC 2.8.1.6
   S-Adenosyl-L-methionine + S + Dethiobiotin => L-Methionine + H+ + BIOT + 5'-Deoxyadenosine  (cytosol)
   Genes: Epro_RS05435

2. 2C-methyl-D-erythritol 2,4 cyclodiphosphate dehydratase
   NADH + H+ + 2-C-methyl-D-erythritol2-4-cyclodiphosphate => H2O + NAD + 1-Hydroxy-2-methyl-2-butenyl 4-diphosphate  (cytosol)
   Genes: Epro_RS01425

3. thiazole phosphate synthesis
   ATP + L-Tyrosine + L-Cysteine + 1-deoxy-D-xylulose5-phosphate => H2O + CO2 + PPi + AMP + L-Alanine + 2 H+ + 4-Methyl-5--2-phosphoethyl-thiazole + 4-Hydroxy-benzylalcohol  (cytosol)
   Genes: Epro_RS06140 and Epro_RS03705

4. S-adenosylmethione:2-demethylmenaquinone methyltransferase
   S-Adenosyl-L-methionine + 2-Demethylmenaquinone 8 => S-Adenosyl-homocysteine + H+ + Menaquinone 8  (cytosol)

5. protoporphyrinogen oxidase (anaerobic), EC 1.3.3.4
   3 Fumarate + ProtoporphyrinogenIX => 3 Succinate + Protoporphyrin  (cytosol)

6. 4-amino-2-methyl-5-phosphomethylpyrimidine synthetase
   H2O + NAD + AIR => NADH + 2 Formate + 4 H+ + 4-Amino-5-phosphomethyl-2-methylpyrimidine  (cytosol)